One subsystem of AGORA 1.03 Prevotella stercorea DSM 18206, a genome-scale metabolic model of Prevotella stercorea DSM 18206: 17 reactions and 10 genes.

- L-aspartate(1-) + H2O + O2 => Hydrogen peroxide + Ammonium + Oxaloacetate in the cytosol. L-aspartate oxidase (EC 1.4.3.16, 1.4.3.2), encoded by g.23116.CDS.709.
- L-aspartate(1-) + Fumarate => H+ + Iminoaspartate + Succinate in the cytosol. L-aspartate oxidase (EC 1.5.99), no gene assigned.
- Dihydroxyacetone phosphate + Iminoaspartate => 2 H2O + phosphate + quinolinate(2-) in the cytosol. quinolinate synthase (EC 2.5.1.72), encoded by g.23116.CDS.1492.
- 2 H+ + 5-Phospho-alpha-D-ribose 1-diphosphate + quinolinate(2-) => CO2 + Nicotinate D-ribonucleotide + Diphosphate in the cytosol. Nicotinate-Nucleotide Diphosphorylase (Carboxylating) (EC 2.4.2.19), encoded by g.23116.CDS.1321.
- ATP + H+ + Nicotinate D-ribonucleotide => Deamino-NAD+ + Diphosphate in the cytosol. Nicotinate-Nucleotide Adenylyltransferase (EC 2.7.7.1, 2.7.7.18), encoded by g.23116.CDS.2404.
- ATP + Deamino-NAD+ + Ammonium => AMP + H+ + NAD+ + Diphosphate in the cytosol. NAD synthase (nh3) (EC 6.3.1.5, 6.3.5.1), encoded by g.23116.CDS.1995.
- ATP + Deamino-NAD+ + L-glutamine + H2O => AMP + L-glutamate(1-) + H+ + NAD+ + Diphosphate in the cytosol. NAD Synthase (Glutamine-Hydrolysing) (EC 6.3.5.1), encoded by g.23116.CDS.1995.
- 5,6-Dimethylbenzimidazole + Nicotinate D-ribonucleotide => N1-(5-Phospho-alpha-D-ribosyl)-5,6-dimethylbenzimidazole + H+ + Nicotinate in the cytosol. Nicotinate-nucleotide dimethylbenzimidazole phosphoribosyltransferase (EC 2.4.2.21), no gene assigned.
- H+ + Nicotinate + 5-Phospho-alpha-D-ribose 1-diphosphate => Nicotinate D-ribonucleotide + Diphosphate in the cytosol. NAPRTase (EC 2.4.2.11), no gene assigned.
- H2O + Nicotinate D-ribonucleotide => Nicotinate D-ribonucleoside + phosphate in the cytosol. Nicotinate D-Ribonucleotide Phosphohydrolase (EC 3.1.3.-, 3.1.3.5), encoded by g.23116.CDS.770 or g.23116.CDS.888.
- H+ + Nicotinate + alpha-D-Ribose 1-phosphate <=> Nicotinate D-ribonucleoside + phosphate in the cytosol. nucleotide phosphatase (EC 2.4.2.1), encoded by g.23116.CDS.1888 or g.23116.CDS.752.
- L-aspartate(1-) + O2 => Hydrogen peroxide + H+ + Iminoaspartate in the cytosol. L-aspartate oxidase (EC 1.4.3.16), encoded by g.23116.CDS.709.
- ATP + NAD+ => ADP + H+ + NADP+ in the cytosol. NAD Kinase (EC 2.7.1.23), encoded by g.23116.CDS.2344.
- dTTP + NAD+ => dTDP + H+ + NADP+ in the cytosol. NAD kinase (dTTP) (EC 2.7.1.23), encoded by g.23116.CDS.2344.
- H2O + NAD+ => ADPribose + H+ + Nicotinamide in the cytosol. NAD Nucleosidase (EC 3.2.2.5, 3.2.2.6, 3.5.1.-), no gene assigned.
- H2O + Nicotinamide => Nicotinate + Ammonium in the cytosol. nicotinamidase (EC 3.5.1.19), no gene assigned.
- phosphate + N-Ribosylnicotinamide <=> H+ + Nicotinamide + alpha-D-Ribose 1-phosphate in the cytosol. Purine-Nucleoside Phosphorylase (EC 2.4.2, 2.4.2.1), encoded by g.23116.CDS.1888 or g.23116.CDS.752.

Genes: g.23116.CDS.709, g.23116.CDS.2344, g.23116.CDS.1995, g.23116.CDS.2404, g.23116.CDS.1321, g.23116.CDS.1888, g.23116.CDS.752, g.23116.CDS.770, g.23116.CDS.888, g.23116.CDS.1492

Subsystem: NAD metabolism